A KEGG organism pathway
Organism: Fimbriimonas ginsengisoli (Prokaryotes > Bacteria > Armatimonadota > Fimbriimonas)
Derived from the reference map by orthology, which does not show that the pathway is active here.

Reactions:
  Catechol => 2-Hydroxymuconate semialdehyde. Catechol + Oxygen <=> 2-Hydroxymuconate semialdehyde (R00816, EC 1.13.11.2). Catalysed by catechol 2,3-dioxygenase: OP10G_2602.
  4-Methylcatechol => 2-Hydroxy-5-methyl-cis,cis-muconic semialdehyde. 4-Methylcatechol + Oxygen <=> 2-Hydroxy-5-methyl-cis,cis-muconic semialdehyde (R05295, EC 1.13.11.2). Catalysed by catechol 2,3-dioxygenase: OP10G_2602.
  5-Carboxymethyl-2-hydroxymuconate <=> 5-Carboxy-2-oxohept-3-enedioate (R04379, EC 5.3.3.10). Catalysed by 5-carboxymethyl-2-hydroxymuconate isomerase: OP10G_1628.
  2,3-Dihydroxytoluene => 2-Hydroxy-6-keto-2,4-heptadienoate. 2,3-Dihydroxytoluene + Oxygen <=> 2-Hydroxy-6-keto-2,4-heptadienoate (R04089, EC 1.13.11.2). Catalysed by catechol 2,3-dioxygenase: OP10G_2602.
  Phenol => 4-Hydroxybenzoate. 4-Hydroxybenzoate <=> Phenol + CO2 (R01238, EC 4.1.1.61). Catalysed by flavin prenyltransferase: OP10G_4809.
  epsilon-Caprolactone => 6-Hydroxyhexanoic acid. epsilon-Caprolactone + H2O <=> 6-Hydroxyhexanoic acid (R03751, EC 3.1.1.17). Catalysed by gluconolactonase: OP10G_0808.
  6-Hydroxyhexanoic acid => Adipate semialdehyde. 6-Hydroxyhexanoic acid + NADP+ <=> Adipate semialdehyde + NADPH + H+ (R05231, EC 1.1.1.2). Catalysed by alcohol dehydrogenase (NADP+): OP10G_2647.
  3-Vinylcatechol => 2-Hydroxy-6-oxoocta-2,4,7-trienoate. 3-Vinylcatechol + Oxygen <=> 2-Hydroxy-6-oxoocta-2,4,7-trienoate (R05404, EC 1.13.11.2). Catalysed by catechol 2,3-dioxygenase: OP10G_2602.
  1-Hydroxymethylnaphthalene => 1-Naphthaldehyde. 1-Hydroxymethylnaphthalene + NAD+ <=> 1-Naphthaldehyde + NADH + H+ (R06917, EC 1.1.1.1). Catalysed by S-(hydroxymethyl)glutathione dehydrogenase / alcohol dehydrogenase: OP10G_2436.
  (2-Naphthyl)methanol => 2-Naphthaldehyde. (2-Naphthyl)methanol + NAD+ <=> 2-Naphthaldehyde + NADH + H+ (R06927, EC 1.1.1.1). Catalysed by S-(hydroxymethyl)glutathione dehydrogenase / alcohol dehydrogenase: OP10G_2436.

The pathway described above: Degradation of aromatic compounds - Fimbriimonas ginsengisoli
KEGG pathway fgi01220
Class: Pathway map
